Biosynthesis of secondary metabolites - Mesorhizobium sp. WSM1497 (part 1 of 3)
KEGG pathway mesw01110
Organism: Mesorhizobium sp. WSM1497 (Prokaryotes > Bacteria > Alphaproteobacteria > Mesorhizobium)
Projected from a reference pathway through KEGG orthologs, so not all of it need apply to this organism.
Class: Pathway map

[Valine/isoleucine biosynthesis, pyruvate => valine / 2-oxobutanoate => isoleucine (module M00019, complete in this genome)]
1) Pyruvate <=> (S)-2-Acetolactate. (S)-2-Acetolactate + CO2 <=> 2 Pyruvate (R00226, EC 2.2.1.6). Catalysed by acetolactate synthase I/II/III large subunit: A9K65_001575, A9K65_007745, A9K65_014155, A9K65_016880, A9K65_017390, A9K65_017550, A9K65_028725; acetolactate synthase I/III small subunit: A9K65_017555.
2) (S)-2-Acetolactate <=> 3-Hydroxy-3-methyl-2-oxobutanoic acid (R05071, EC 1.1.1.86). Catalysed by ketol-acid reductoisomerase: A9K65_017640.
3) 3-Hydroxy-3-methyl-2-oxobutanoic acid <=> (R)-2,3-Dihydroxy-3-methylbutanoate. (R)-2,3-Dihydroxy-3-methylbutanoate + NADP+ <=> 3-Hydroxy-3-methyl-2-oxobutanoic acid + NADPH + H+ (R04440, EC 1.1.1.86). Catalysed by ketol-acid reductoisomerase: A9K65_017640.
  Alternative to steps 2-3: (S)-2-Acetolactate => (R)-2,3-Dihydroxy-3-methylbutanoate. (R)-2,3-Dihydroxy-3-methylbutanoate + NADP+ <=> (S)-2-Acetolactate + NADPH + H+ (R04439, EC 1.1.1.86). Catalysed by ketol-acid reductoisomerase: A9K65_017640.
4) (R)-2,3-Dihydroxy-3-methylbutanoate <=> 3-Methyl-2-oxobutanoic acid. (R)-2,3-Dihydroxy-3-methylbutanoate <=> 3-Methyl-2-oxobutanoic acid + H2O (R04441, EC 4.2.1.9). Catalysed by dihydroxy-acid dehydratase: A9K65_000790, A9K65_018775.
5) 3-Methyl-2-oxobutanoic acid <=> L-Valine. L-Valine + 2-Oxoglutarate <=> 3-Methyl-2-oxobutanoic acid + L-Glutamate (R01214, EC 2.6.1.42). Catalysed by branched-chain amino acid aminotransferase: A9K65_011450, A9K65_027010.
6) New starting compound: 2-Oxobutanoate <=> (S)-2-Aceto-2-hydroxybutanoate. Pyruvate + 2-Oxobutanoate <=> (S)-2-Aceto-2-hydroxybutanoate + CO2 (R08648, EC 2.2.1.6). Catalysed by acetolactate synthase I/II/III large subunit: A9K65_001575, A9K65_007745, A9K65_014155, A9K65_016880, A9K65_017390, A9K65_017550, A9K65_028725; acetolactate synthase I/III small subunit: A9K65_017555.
7) (S)-2-Aceto-2-hydroxybutanoate <=> (R)-3-Hydroxy-3-methyl-2-oxopentanoate (R05069, EC 1.1.1.86). Catalysed by ketol-acid reductoisomerase: A9K65_017640.
8) (R)-3-Hydroxy-3-methyl-2-oxopentanoate <=> (R)-2,3-Dihydroxy-3-methylpentanoate. (R)-2,3-Dihydroxy-3-methylpentanoate + NADP+ <=> (R)-3-Hydroxy-3-methyl-2-oxopentanoate + NADPH + H+ (R05068, EC 1.1.1.86). Catalysed by ketol-acid reductoisomerase: A9K65_017640.
9) (R)-2,3-Dihydroxy-3-methylpentanoate <=> (S)-3-Methyl-2-oxopentanoic acid. (R)-2,3-Dihydroxy-3-methylpentanoate <=> (S)-3-Methyl-2-oxopentanoic acid + H2O (R05070, EC 4.2.1.9). Catalysed by dihydroxy-acid dehydratase: A9K65_000790, A9K65_018775.
10) (S)-3-Methyl-2-oxopentanoic acid <=> L-Isoleucine. L-Isoleucine + 2-Oxoglutarate <=> (S)-3-Methyl-2-oxopentanoic acid + L-Glutamate (R02199, EC 2.6.1.42). Catalysed by branched-chain amino acid aminotransferase: A9K65_011450, A9K65_027010.

[Histidine biosynthesis, PRPP => histidine (module M00026, complete in this genome)]
1) 5-Phospho-alpha-D-ribose 1-diphosphate <=> 1-(5-Phospho-D-ribosyl)-ATP. 1-(5-Phospho-D-ribosyl)-ATP + Diphosphate <=> ATP + 5-Phospho-alpha-D-ribose 1-diphosphate (R01071, EC 2.4.2.17). Catalysed by ATP phosphoribosyltransferase: hisG (A9K65_013245); ATP phosphoribosyltransferase regulatory subunit: hisZ (A9K65_013240).
2) 1-(5-Phospho-D-ribosyl)-ATP <=> Phosphoribosyl-AMP. 1-(5-Phospho-D-ribosyl)-ATP + H2O <=> Phosphoribosyl-AMP + Diphosphate (R04035, EC 3.6.1.31). Catalysed by phosphoribosyl-ATP pyrophosphohydrolase: A9K65_002380.
3) Phosphoribosyl-AMP <=> 5-(5-Phospho-D-ribosylaminoformimino)-1-(5-phosphoribosyl)-imidazole-4-carboxamide. Phosphoribosyl-AMP + H2O <=> 5-(5-Phospho-D-ribosylaminoformimino)-1-(5-phosphoribosyl)-imidazole-4-carboxamide (R04037, EC 3.5.4.19). Catalysed by phosphoribosyl-AMP cyclohydrolase: A9K65_023355.
4) 5-(5-Phospho-D-ribosylaminoformimino)-1-(5-phosphoribosyl)-imidazole-4-carboxamide <=> N-(5'-Phospho-D-1'-ribulosylformimino)-5-amino-1-(5''-phospho-D-ribosyl)-4-imidazolecarboxamide (R04640, EC 5.3.1.16). Catalysed by phosphoribosylformimino-5-aminoimidazole carboxamide ribotide isomerase: A9K65_002395, A9K65_023640.
5) N-(5'-Phospho-D-1'-ribulosylformimino)-5-amino-1-(5''-phospho-D-ribosyl)-4-imidazolecarboxamide <=> D-erythro-1-(Imidazol-4-yl)glycerol 3-phosphate. N-(5'-Phospho-D-1'-ribulosylformimino)-5-amino-1-(5''-phospho-D-ribosyl)-4-imidazolecarboxamide + L-Glutamine <=> D-erythro-1-(Imidazol-4-yl)glycerol 3-phosphate + 1-(5'-Phosphoribosyl)-5-amino-4-imidazolecarboxamide + L-Glutamate (R04558, EC 4.3.2.10). Catalysed by imidazole glycerol-phosphate synthase subunit HisF: A9K65_002385; imidazole glycerol-phosphate synthase subunit HisH: A9K65_002405.
6) D-erythro-1-(Imidazol-4-yl)glycerol 3-phosphate <=> 3-(Imidazol-4-yl)-2-oxopropyl phosphate. D-erythro-1-(Imidazol-4-yl)glycerol 3-phosphate <=> 3-(Imidazol-4-yl)-2-oxopropyl phosphate + H2O (R03457, EC 4.2.1.19). Catalysed by imidazoleglycerol-phosphate dehydratase: A9K65_002415.
7) 3-(Imidazol-4-yl)-2-oxopropyl phosphate <=> L-Histidinol phosphate. L-Histidinol phosphate + 2-Oxoglutarate <=> 3-(Imidazol-4-yl)-2-oxopropyl phosphate + L-Glutamate (R03243, EC 2.6.1.9). Catalysed by histidinol-phosphate aminotransferase: A9K65_007860, A9K65_014260, A9K65_014580, A9K65_026590.
8) L-Histidinol phosphate <=> L-Histidinol. L-Histidinol phosphate + H2O <=> L-Histidinol + Orthophosphate (R03013, EC 3.1.3.15). Catalysed by histidinol-phosphatase: A9K65_009790.
9) L-Histidinol <=> L-Histidinal. L-Histidinol + NAD+ <=> L-Histidinal + NADH + H+ (R03012, EC 1.1.1.23). Catalysed by histidinol dehydrogenase: A9K65_012425, A9K65_014595.
10) L-Histidinal <=> L-Histidine. L-Histidinal + H2O + NAD+ <=> L-Histidine + NADH + H+ (R01163, EC 1.1.1.23). Catalysed by histidinol dehydrogenase: A9K65_012425, A9K65_014595.

[Shikimate pathway, phosphoenolpyruvate + erythrose-4P => chorismate (module M00022, complete in this genome)]
1) Phosphoenolpyruvate + D-Erythrose 4-phosphate <=> 2-Dehydro-3-deoxy-D-arabino-heptonate 7-phosphate. Phosphoenolpyruvate + D-Erythrose 4-phosphate + H2O <=> 2-Dehydro-3-deoxy-D-arabino-heptonate 7-phosphate + Orthophosphate (R01826, EC 2.5.1.54). Catalysed by 3-deoxy-7-phosphoheptulonate synthase: A9K65_002500, A9K65_022950.
2) 2-Dehydro-3-deoxy-D-arabino-heptonate 7-phosphate <=> 3-Dehydroquinate. 2-Dehydro-3-deoxy-D-arabino-heptonate 7-phosphate <=> 3-Dehydroquinate + Orthophosphate (R03083, EC 4.2.3.4). Catalysed by 3-dehydroquinate synthase: A9K65_007715.
3) 3-Dehydroquinate <=> 3-Dehydroshikimate. 3-Dehydroquinate <=> 3-Dehydroshikimate + H2O (R03084, EC 4.2.1.10). Catalysed by 3-dehydroquinate dehydratase II: A9K65_019155.
4) 3-Dehydroshikimate <=> Shikimate. Shikimate + NADP+ <=> 3-Dehydroshikimate + NADPH + H+ (R02413, EC 1.1.1.25). Catalysed by shikimate dehydrogenase: A9K65_004475.
5) Shikimate <=> Shikimate 3-phosphate. ATP + Shikimate <=> ADP + Shikimate 3-phosphate (R02412, EC 2.7.1.71). Catalysed by shikimate kinase: A9K65_007710.
6) Shikimate 3-phosphate <=> 5-O-(1-Carboxyvinyl)-3-phosphoshikimate. Phosphoenolpyruvate + Shikimate 3-phosphate <=> Orthophosphate + 5-O-(1-Carboxyvinyl)-3-phosphoshikimate (R03460, EC 2.5.1.19). Catalysed by 3-phosphoshikimate 1-carboxyvinyltransferase: A9K65_001555.
7) 5-O-(1-Carboxyvinyl)-3-phosphoshikimate <=> Chorismate. 5-O-(1-Carboxyvinyl)-3-phosphoshikimate <=> Chorismate + Orthophosphate (R01714, EC 4.2.3.5). Catalysed by chorismate synthase: A9K65_027725.

[Tryptophan biosynthesis, chorismate => tryptophan (module M00023, complete in this genome)]
1) Chorismate <=> Anthranilate. Chorismate + Ammonia <=> Anthranilate + Pyruvate + H2O (R00985, EC 4.1.3.27). Catalysed by anthranilate synthase: A9K65_011065. Alternatively: Chorismate + L-Glutamine <=> Anthranilate + Pyruvate + L-Glutamate (R00986, EC 4.1.3.27). Catalysed by anthranilate synthase: A9K65_011065.
2) Anthranilate <=> N-(5-Phospho-D-ribosyl)anthranilate. N-(5-Phospho-D-ribosyl)anthranilate + Diphosphate <=> Anthranilate + 5-Phospho-alpha-D-ribose 1-diphosphate (R01073, EC 2.4.2.18). Catalysed by anthranilate phosphoribosyltransferase: A9K65_022085.
3) N-(5-Phospho-D-ribosyl)anthranilate <=> 1-(2-Carboxyphenylamino)-1-deoxy-D-ribulose 5-phosphate (R03509, EC 5.3.1.24). Catalysed by phosphoribosylanthranilate isomerase: A9K65_002255.
4) 1-(2-Carboxyphenylamino)-1-deoxy-D-ribulose 5-phosphate <=> Indoleglycerol phosphate. 1-(2-Carboxyphenylamino)-1-deoxy-D-ribulose 5-phosphate <=> Indoleglycerol phosphate + CO2 + H2O (R03508, EC 4.1.1.48). Catalysed by indole-3-glycerol phosphate synthase: A9K65_022090.
5) Indoleglycerol phosphate <=> L-Tryptophan. L-Serine + Indoleglycerol phosphate <=> L-Tryptophan + D-Glyceraldehyde 3-phosphate + H2O (R02722, EC 4.2.1.20). Catalysed by tryptophan synthase alpha chain: A9K65_002265; tryptophan synthase beta chain: A9K65_002260.

[Glyoxylate cycle (module M00012, complete in this genome)]
1) Acetyl-CoA + Oxaloacetate <=> Citrate. Citrate + CoA <=> Acetyl-CoA + H2O + Oxaloacetate (R00351, EC 2.3.3.1). Catalysed by citrate synthase: A9K65_006845, A9K65_006850, A9K65_022140.
2) Citrate <=> cis-Aconitate. Citrate <=> cis-Aconitate + H2O (R01325, EC 4.2.1.3). Catalysed by aconitate hydratase: A9K65_005010.
3) cis-Aconitate <=> Isocitrate. Isocitrate <=> cis-Aconitate + H2O (R01900, EC 4.2.1.3). Catalysed by aconitate hydratase: A9K65_005010.
4) Isocitrate <=> Glyoxylate. Isocitrate <=> Succinate + Glyoxylate (R00479, EC 4.1.3.1). Catalysed by isocitrate/methylisocitrate lyase: A9K65_012660.
5) Acetyl-CoA + Glyoxylate <=> (S)-Malate. (S)-Malate + CoA <=> Acetyl-CoA + H2O + Glyoxylate (R00472, EC 2.3.3.9). Catalysed by malate synthase: A9K65_003795.
6) (S)-Malate <=> Oxaloacetate. (S)-Malate + NAD+ <=> Oxaloacetate + NADH + H+ (R00342, EC 1.1.1.37). Catalysed by malate dehydrogenase: A9K65_005100.

[Threonine biosynthesis, aspartate => homoserine => threonine (module M00018, complete in this genome)]
1) L-Aspartate <=> 4-Phospho-L-aspartate. ATP + L-Aspartate <=> ADP + 4-Phospho-L-aspartate (R00480, EC 2.7.2.4). Catalysed by aspartate kinase: A9K65_008235.
2) 4-Phospho-L-aspartate <=> L-Aspartate 4-semialdehyde. L-Aspartate 4-semialdehyde + Orthophosphate + NADP+ <=> 4-Phospho-L-aspartate + NADPH + H+ (R02291, EC 1.2.1.11). Catalysed by aspartate-semialdehyde dehydrogenase: A9K65_004840.
3) L-Aspartate 4-semialdehyde <=> L-Homoserine. L-Homoserine + NAD+ <=> L-Aspartate 4-semialdehyde + NADH + H+ (R01773, EC 1.1.1.3). Catalysed by homoserine dehydrogenase: A9K65_023390. Alternatively: L-Homoserine + NADP+ <=> L-Aspartate 4-semialdehyde + NADPH + H+ (R01775, EC 1.1.1.3). Catalysed by homoserine dehydrogenase: A9K65_023390.
4) L-Homoserine <=> O-Phospho-L-homoserine. ATP + L-Homoserine <=> ADP + O-Phospho-L-homoserine (R01771, EC 2.7.1.39). Catalysed by homoserine kinase type II: A9K65_020865, A9K65_027565.
5) O-Phospho-L-homoserine <=> L-Threonine. O-Phospho-L-homoserine + H2O <=> L-Threonine + Orthophosphate (R01466, EC 4.2.3.1). Catalysed by threonine synthase: A9K65_020870, A9K65_027515.

[Leucine biosynthesis, 2-oxoisovalerate => 2-oxoisocaproate (module M00432, complete in this genome)]
1) 3-Methyl-2-oxobutanoic acid + Acetyl-CoA <=> alpha-Isopropylmalate. alpha-Isopropylmalate + CoA <=> Acetyl-CoA + 3-Methyl-2-oxobutanoic acid + H2O (R01213, EC 2.3.3.13). Catalysed by 2-isopropylmalate synthase: A9K65_010990, A9K65_026335.
2) alpha-Isopropylmalate <=> (2R,3S)-3-Isopropylmalate. alpha-Isopropylmalate <=> 2-Isopropylmaleate + H2O (R03968, EC 4.2.1.33). Catalysed by 3-isopropylmalate/(R)-2-methylmalate dehydratase large subunit: A9K65_005225, A9K65_021690; 3-isopropylmalate/(R)-2-methylmalate dehydratase small subunit: A9K65_004800, A9K65_021685. Then: (2R,3S)-3-Isopropylmalate <=> 2-Isopropylmaleate + H2O (R04001, EC 4.2.1.33). Catalysed by 3-isopropylmalate/(R)-2-methylmalate dehydratase large subunit: A9K65_005225, A9K65_021690; 3-isopropylmalate/(R)-2-methylmalate dehydratase small subunit: A9K65_004800, A9K65_021685.
3) (2R,3S)-3-Isopropylmalate => 4-Methyl-2-oxopentanoate. (2R,3S)-3-Isopropylmalate + NAD+ <=> (2S)-2-Isopropyl-3-oxosuccinate + NADH + H+ (R04426, EC 1.1.1.85). Catalysed by 3-isopropylmalate dehydrogenase: A9K65_004820, A9K65_021670, A9K65_029460. Then: 4-Methyl-2-oxopentanoate + CO2 <=> (2S)-2-Isopropyl-3-oxosuccinate (R01652). Non-enzymatic.

[dTDP-L-Rha biosynthesis, Glc-1P => dTDP-L-Rha (module M00793, complete in this genome)]
1) D-Glucose 1-phosphate <=> dTDP-glucose. dTTP + D-Glucose 1-phosphate <=> Diphosphate + dTDP-glucose (R02328, EC 2.7.7.24). Catalysed by glucose-1-phosphate thymidylyltransferase: A9K65_027325, A9K65_029765.
2) dTDP-glucose <=> dTDP-4-oxo-6-deoxy-D-glucose. dTDP-glucose <=> dTDP-4-oxo-6-deoxy-D-glucose + H2O (R06513, EC 4.2.1.46). Catalysed by dTDP-glucose 4,6-dehydratase: A9K65_018090, A9K65_027315.
3) dTDP-4-oxo-6-deoxy-D-glucose <=> dTDP-4-dehydro-beta-L-rhamnose (R06514, EC 5.1.3.13). Catalysed by dTDP-4-dehydrorhamnose 3,5-epimerase: A9K65_027320, A9K65_034900.
4) dTDP-4-dehydro-beta-L-rhamnose <=> dTDP-L-rhamnose. dTDP-L-rhamnose + NADP+ <=> dTDP-4-dehydro-beta-L-rhamnose + NADPH + H+ (R02777, EC 1.1.1.133). Catalysed by dTDP-4-dehydrorhamnose reductase: A9K65_027310.

[Cysteine biosynthesis, serine => cysteine (module M00021, complete in this genome)]
1) L-Serine <=> O-Acetyl-L-serine. L-Serine + Acetyl-CoA <=> O-Acetyl-L-serine + CoA (R00586, EC 2.3.1.30). Catalysed by serine O-acetyltransferase: A9K65_019025.
2) O-Acetyl-L-serine + Hydrogen sulfide <=> L-Cysteine. O-Acetyl-L-serine + Hydrogen sulfide <=> L-Cysteine + Acetate (R00897, EC 2.5.1.47). Catalysed by cysteine synthase: A9K65_003825, A9K65_003980, A9K65_019750.

[Photorespiration (module M00532, partly present)]
1) D-Ribulose 1,5-bisphosphate <=> 2-Phosphoglycolate + 3-Phospho-D-glycerate. D-Ribulose 1,5-bisphosphate + Oxygen <=> 3-Phospho-D-glycerate + 2-Phosphoglycolate (R03140, EC 4.1.1.39). Catalysed by ribulose-bisphosphate carboxylase large chain: rbcL (A9K65_023735); ribulose-bisphosphate carboxylase small chain: A9K65_023740.
2) 2-Phosphoglycolate <=> Glycolate. 2-Phosphoglycolate + H2O <=> Glycolate + Orthophosphate (R01334, EC 3.1.3.18). Catalysed by phosphoglycolate phosphatase: A9K65_000585, A9K65_020555, A9K65_023760.
3) Glycolate + Oxygen <=> Glyoxylate + Hydrogen peroxide (R00475, EC 1.1.3.15). Catalysed by glycolate dehydrogenase FAD-linked subunit: A9K65_013195; glycolate dehydrogenase FAD-binding subunit: A9K65_013205; glycolate dehydrogenase iron-sulfur subunit: A9K65_013210.
4) Hydrogen peroxide <=> Oxygen. 2 Hydrogen peroxide <=> Oxygen + 2 H2O (R00009, EC 1.11.1.6). Catalysed by catalase: A9K65_029805.
5) From the product of step 3: Glyoxylate + L-Glutamate <=> 2-Oxoglutarate + Glycine. Glycine + 2-Oxoglutarate <=> Glyoxylate + L-Glutamate (R00372, EC 2.6.1.44, 2.6.1.-). Catalysed by alanine-glyoxylate transaminase / serine-glyoxylate transaminase / serine-pyruvate transaminase: A9K65_010645; 2-aminoadipate transaminase: A9K65_031210.
  Alternative to step 5: Glyoxylate => Glycine. L-Alanine + Glyoxylate <=> Pyruvate + Glycine (R00369, EC 2.6.1.44, 2.6.1.-). Catalysed by alanine-glyoxylate transaminase / serine-glyoxylate transaminase / serine-pyruvate transaminase: A9K65_010645; 2-aminoadipate transaminase: A9K65_031210.
6) Glycine <=> L-Serine. 5,10-Methylenetetrahydrofolate + Glycine + H2O <=> Tetrahydrofolate + L-Serine (R00945, EC 2.1.2.1). Catalysed by glycine hydroxymethyltransferase: glyA (A9K65_010655), glyA (A9K65_024730).
7) L-Serine + Glyoxylate <=> Hydroxypyruvate + Glycine (R00588, EC 2.6.1.45). Catalysed by alanine-glyoxylate transaminase / serine-glyoxylate transaminase / serine-pyruvate transaminase: A9K65_010645.
8) Hydroxypyruvate <=> D-Glycerate. D-Glycerate + NAD+ <=> Hydroxypyruvate + NADH + H+ (R01388, EC 1.1.1.26, 1.1.1.81). Catalysed by glyoxylate reductase: A9K65_000030; glyoxylate/hydroxypyruvate reductase: A9K65_000360, A9K65_020980. Alternatively: D-Glycerate + NADP+ <=> Hydroxypyruvate + NADPH + H+ (R01392, EC 1.1.1.79, 1.1.1.81). Catalysed by glyoxylate/hydroxypyruvate reductase: A9K65_000360, A9K65_020980.
9) D-Glycerate <=> 3-Phospho-D-glycerate. Reaction R01514. No gene is listed for this step.
10) From the product of step 7: Glycine <=> Ammonia. Glycine + Tetrahydrofolate + NAD+ <=> 5,10-Methylenetetrahydrofolate + Ammonia + CO2 + NADH + H+ (R01221, EC 1.4.1.27). Catalysed by glycine cleavage system P protein (glycine dehydrogenase): A9K65_023210; dihydrolipoyl dehydrogenase: A9K65_004570, A9K65_005140, A9K65_019880; glycine cleavage system T protein (aminomethyltransferase): A9K65_003500, A9K65_010630, A9K65_023200, A9K65_028215, A9K65_028290; glycine cleavage system H protein: A9K65_023205.

[Heme biosynthesis, plants and bacteria, glutamate => heme (module M00121, partly present)]
1) L-Glutamate <=> L-Glutamyl-tRNA(Glu). tRNA(Glu) + L-Glutamate + ATP <=> L-Glutamyl-tRNA(Glu) + Diphosphate + AMP (R05578, EC 6.1.1.17). Catalysed by glutamyl-tRNA synthetase: A9K65_022135, A9K65_022880.
2) L-Glutamyl-tRNA(Glu) <=> (S)-4-Amino-5-oxopentanoate. Reaction R04109. No gene is listed for this step.
3) (S)-4-Amino-5-oxopentanoate <=> 5-Aminolevulinate. 5-Aminolevulinate <=> (S)-4-Amino-5-oxopentanoate (R02272, EC 5.4.3.8). Catalysed by glutamate-1-semialdehyde 2,1-aminomutase: A9K65_001295, A9K65_001795.
4) 5-Aminolevulinate <=> Porphobilinogen. 2 5-Aminolevulinate <=> Porphobilinogen + 2 H2O (R00036, EC 4.2.1.24). Catalysed by porphobilinogen synthase: A9K65_024765.
5) Porphobilinogen <=> Hydroxymethylbilane. 4 Porphobilinogen + H2O <=> Hydroxymethylbilane + 4 Ammonia (R00084, EC 2.5.1.61). Catalysed by hydroxymethylbilane synthase: A9K65_005425.
6) Hydroxymethylbilane <=> Uroporphyrinogen III. Hydroxymethylbilane <=> Uroporphyrinogen III + H2O (R03165, EC 4.2.1.75). Catalysed by uroporphyrinogen-III synthase: A9K65_005430.
7) Uroporphyrinogen III <=> Coproporphyrinogen III. Uroporphyrinogen III <=> Coproporphyrinogen III + 4 CO2 (R03197, EC 4.1.1.37). Catalysed by uroporphyrinogen decarboxylase: A9K65_004495.
8) Coproporphyrinogen III <=> Protoporphyrinogen IX. Coproporphyrinogen III + Oxygen <=> Protoporphyrinogen IX + 2 CO2 + 2 H2O (R03220, EC 1.3.3.3). Catalysed by coproporphyrinogen III oxidase: A9K65_011240. Alternatively: Coproporphyrinogen III + 2 S-Adenosyl-L-methionine <=> Protoporphyrinogen IX + 2 CO2 + 2 L-Methionine + 2 5'-Deoxyadenosine (R06895, EC 1.3.98.3). Catalysed by oxygen-independent coproporphyrinogen III oxidase: A9K65_029970, A9K65_030675.
9) Protoporphyrinogen IX => Protoporphyrin. Protoporphyrinogen IX + 3 Acceptor <=> Protoporphyrin + 3 Reduced acceptor (R12605, EC 1.3.99.-). Catalysed by protoporphyrinogen IX oxidase: A9K65_004500.
10) Protoporphyrin <=> Heme. Protoporphyrin + Fe2+ <=> Heme + 2 H+ (R00310, EC 4.98.1.1). Catalysed by protoporphyrin/coproporphyrin ferrochelatase: A9K65_009860.

[Riboflavin biosynthesis, plants and bacteria, GTP => riboflavin/FMN/FAD (module M00125, partly present)]
1) GTP <=> 2,5-Diamino-6-(5-phospho-D-ribosylamino)pyrimidin-4(3H)-one. GTP + 4 H2O <=> Formate + 2,5-Diamino-6-(5-phospho-D-ribosylamino)pyrimidin-4(3H)-one + 2 Orthophosphate (R00425, EC 3.5.4.25). Catalysed by 3,4-dihydroxy 2-butanone 4-phosphate synthase / GTP cyclohydrolase II: A9K65_027720.
2) 2,5-Diamino-6-(5-phospho-D-ribosylamino)pyrimidin-4(3H)-one <=> 5-Amino-6-(5'-phosphoribosylamino)uracil. 2,5-Diamino-6-(5-phospho-D-ribosylamino)pyrimidin-4(3H)-one + H2O <=> 5-Amino-6-(5'-phosphoribosylamino)uracil + Ammonia (R03459, EC 3.5.4.26). Catalysed by diaminohydroxyphosphoribosylaminopyrimidine deaminase / 5-amino-6-(5-phosphoribosylamino)uracil reductase: A9K65_024715.
3) 5-Amino-6-(5'-phosphoribosylamino)uracil <=> 5-Amino-6-(5'-phospho-D-ribitylamino)uracil. 5-Amino-6-(5'-phospho-D-ribitylamino)uracil + NADP+ <=> 5-Amino-6-(5'-phosphoribosylamino)uracil + NADPH + H+ (R03458, EC 1.1.1.193). Catalysed by diaminohydroxyphosphoribosylaminopyrimidine deaminase / 5-amino-6-(5-phosphoribosylamino)uracil reductase: A9K65_024715.
4) 5-Amino-6-(5'-phospho-D-ribitylamino)uracil <=> 5-Amino-6-(1-D-ribitylamino)uracil. Reaction R07280. No gene is listed for this step.
5) New starting compound: D-Ribulose 5-phosphate <=> L-3,4-Dihydroxybutan-2-one 4-phosphate. D-Ribulose 5-phosphate <=> L-3,4-Dihydroxybutan-2-one 4-phosphate + Formate (R07281, EC 4.1.99.12). Catalysed by 3,4-dihydroxy 2-butanone 4-phosphate synthase / GTP cyclohydrolase II: A9K65_027720.
6) 5-Amino-6-(1-D-ribitylamino)uracil + L-3,4-Dihydroxybutan-2-one 4-phosphate <=> 6,7-Dimethyl-8-(D-ribityl)lumazine. 5-Amino-6-(1-D-ribitylamino)uracil + L-3,4-Dihydroxybutan-2-one 4-phosphate <=> 6,7-Dimethyl-8-(D-ribityl)lumazine + 2 H2O + Orthophosphate (R04457, EC 2.5.1.78). Catalysed by 6,7-dimethyl-8-ribityllumazine synthase: A9K65_024695, A9K65_028370.
7) 6,7-Dimethyl-8-(D-ribityl)lumazine <=> Riboflavin. 2 6,7-Dimethyl-8-(D-ribityl)lumazine <=> Riboflavin + 5-Amino-6-(1-D-ribitylamino)uracil (R00066, EC 2.5.1.9). Catalysed by riboflavin synthase: A9K65_024710.
8) Riboflavin <=> FMN. ATP + Riboflavin <=> ADP + FMN (R00549, EC 2.7.1.26). Catalysed by riboflavin kinase / FMN adenylyltransferase: A9K65_025320.
9) FMN <=> FAD. ATP + FMN <=> Diphosphate + FAD (R00161, EC 2.7.7.2). Catalysed by riboflavin kinase / FMN adenylyltransferase: A9K65_025320.

[Lysine biosynthesis, DAP aminotransferase pathway, aspartate => lysine (module M00527, partly present)]
1) L-Aspartate <=> 4-Phospho-L-aspartate. Reaction R00480 (A9K65_008235), as in step 1 of module M00018.
2) 4-Phospho-L-aspartate <=> L-Aspartate 4-semialdehyde. Reaction R02291 (A9K65_004840), as in step 2 of module M00018.
3) L-Aspartate 4-semialdehyde <=> (2S,4S)-4-Hydroxy-2,3,4,5-tetrahydrodipicolinate. L-Aspartate 4-semialdehyde + Pyruvate <=> (2S,4S)-4-Hydroxy-2,3,4,5-tetrahydrodipicolinate + H2O (R10147, EC 4.3.3.7). Catalysed by 4-hydroxy-tetrahydrodipicolinate synthase: A9K65_022390, A9K65_026545.
4) (2S,4S)-4-Hydroxy-2,3,4,5-tetrahydrodipicolinate <=> 2,3,4,5-Tetrahydrodipicolinate. 2,3,4,5-Tetrahydrodipicolinate + NAD+ + H2O <=> (2S,4S)-4-Hydroxy-2,3,4,5-tetrahydrodipicolinate + NADH + H+ (R04198, EC 1.17.1.8). Catalysed by 4-hydroxy-tetrahydrodipicolinate reductase: A9K65_003870, A9K65_025825. Alternatively: 2,3,4,5-Tetrahydrodipicolinate + NADP+ + H2O <=> (2S,4S)-4-Hydroxy-2,3,4,5-tetrahydrodipicolinate + NADPH + H+ (R04199, EC 1.17.1.8). Catalysed by 4-hydroxy-tetrahydrodipicolinate reductase: A9K65_003870, A9K65_025825.
5) 2,3,4,5-Tetrahydrodipicolinate <=> LL-2,6-Diaminoheptanedioate. Reaction R07613. No gene is listed for this step.
6) LL-2,6-Diaminoheptanedioate <=> meso-2,6-Diaminoheptanedioate (R02735, EC 5.1.1.7). Catalysed by diaminopimelate epimerase: A9K65_005075.
7) meso-2,6-Diaminoheptanedioate <=> L-Lysine. meso-2,6-Diaminoheptanedioate <=> L-Lysine + CO2 (R00451, EC 4.1.1.20). Catalysed by diaminopimelate decarboxylase: A9K65_007970.

[C5 isoprenoid biosynthesis, non-mevalonate pathway (module M00096, partly present)]
1) D-Glyceraldehyde 3-phosphate + Pyruvate <=> 1-Deoxy-D-xylulose 5-phosphate. Pyruvate + D-Glyceraldehyde 3-phosphate <=> 1-Deoxy-D-xylulose 5-phosphate + CO2 (R05636, EC 2.2.1.7). Catalysed by 1-deoxy-D-xylulose-5-phosphate synthase: A9K65_027670.
2) 1-Deoxy-D-xylulose 5-phosphate <=> 2-C-Methyl-D-erythritol 4-phosphate. Reaction R05688. No gene is listed for this step.
3) 2-C-Methyl-D-erythritol 4-phosphate <=> 4-(Cytidine 5'-diphospho)-2-C-methyl-D-erythritol. 2-C-Methyl-D-erythritol 4-phosphate + CTP <=> 4-(Cytidine 5'-diphospho)-2-C-methyl-D-erythritol + Diphosphate (R05633, EC 2.7.7.60). Catalysed by 2-C-methyl-D-erythritol 4-phosphate cytidylyltransferase / 2-C-methyl-D-erythritol 2,4-cyclodiphosphate synthase: ispDF (A9K65_019910).
4) 4-(Cytidine 5'-diphospho)-2-C-methyl-D-erythritol <=> 2-Phospho-4-(cytidine 5'-diphospho)-2-C-methyl-D-erythritol. 4-(Cytidine 5'-diphospho)-2-C-methyl-D-erythritol + ATP <=> 2-Phospho-4-(cytidine 5'-diphospho)-2-C-methyl-D-erythritol + ADP (R05634, EC 2.7.1.148). Catalysed by 4-diphosphocytidyl-2-C-methyl-D-erythritol kinase: A9K65_027895.
5) 2-Phospho-4-(cytidine 5'-diphospho)-2-C-methyl-D-erythritol <=> 2-C-Methyl-D-erythritol 2,4-cyclodiphosphate. 2-Phospho-4-(cytidine 5'-diphospho)-2-C-methyl-D-erythritol <=> 2-C-Methyl-D-erythritol 2,4-cyclodiphosphate + CMP (R05637, EC 4.6.1.12). Catalysed by 2-C-methyl-D-erythritol 4-phosphate cytidylyltransferase / 2-C-methyl-D-erythritol 2,4-cyclodiphosphate synthase: ispDF.
6) 2-C-Methyl-D-erythritol 2,4-cyclodiphosphate <=> 1-Hydroxy-2-methyl-2-butenyl 4-diphosphate. 2-C-Methyl-D-erythritol 2,4-cyclodiphosphate + 2 Reduced ferredoxin <=> 1-Hydroxy-2-methyl-2-butenyl 4-diphosphate + H2O + 2 Oxidized ferredoxin (R08689, EC 1.17.7.1). Catalysed by (E)-4-hydroxy-3-methylbut-2-enyl-diphosphate synthase: A9K65_007010. Alternatively: 1-Hydroxy-2-methyl-2-butenyl 4-diphosphate + H2O + Oxidized flavodoxin <=> 2-C-Methyl-D-erythritol 2,4-cyclodiphosphate + Reduced flavodoxin (R10859, EC 1.17.7.3). Catalysed by (E)-4-hydroxy-3-methylbut-2-enyl-diphosphate synthase: A9K65_007010.
7) 1-Hydroxy-2-methyl-2-butenyl 4-diphosphate <=> Isopentenyl diphosphate. 1-Hydroxy-2-methyl-2-butenyl 4-diphosphate + 2 Reduced ferredoxin + 2 H+ <=> Isopentenyl diphosphate + 2 Oxidized ferredoxin + H2O (R05884, EC 1.17.7.4). Catalysed by 4-hydroxy-3-methylbut-2-en-1-yl diphosphate reductase: A9K65_027570.
8) Isopentenyl diphosphate <=> Dimethylallyl diphosphate. Reaction R01123. No gene is listed for this step.

[Siroheme biosynthesis, glutamyl-tRNA => siroheme (module M00846, partly present)]
1) L-Glutamyl-tRNA(Glu) <=> (S)-4-Amino-5-oxopentanoate. Reaction R04109. No gene is listed for this step.
2) (S)-4-Amino-5-oxopentanoate <=> 5-Aminolevulinate. Reaction R02272 (A9K65_001295, A9K65_001795), as in step 3 of module M00121.
3) 5-Aminolevulinate <=> Porphobilinogen. Reaction R00036 (A9K65_024765), as in step 4 of module M00121.
4) Porphobilinogen <=> Hydroxymethylbilane. Reaction R00084 (A9K65_005425), as in step 5 of module M00121.
5) Hydroxymethylbilane <=> Uroporphyrinogen III. Reaction R03165 (A9K65_005430), as in step 6 of module M00121.
6) Uroporphyrinogen III <=> Precorrin 2. 2 S-Adenosyl-L-methionine + Uroporphyrinogen III <=> 2 S-Adenosyl-L-homocysteine + Precorrin 2 (R03194, EC 2.1.1.107). Catalysed by uroporphyrin-III C-methyltransferase / precorrin-2 dehydrogenase / sirohydrochlorin ferrochelatase: A9K65_009000; uroporphyrin-III C-methyltransferase: A9K65_017710.
7) Precorrin 2 <=> Sirohydrochlorin. Precorrin 2 + NAD+ <=> Sirohydrochlorin + NADH + H+ (R03947, EC 1.3.1.76). Catalysed by uroporphyrin-III C-methyltransferase / precorrin-2 dehydrogenase / sirohydrochlorin ferrochelatase: A9K65_009000.
8) Sirohydrochlorin <=> Siroheme. Siroheme + 2 H+ <=> Fe2+ + Sirohydrochlorin (R02864, EC 4.99.1.4). Catalysed by uroporphyrin-III C-methyltransferase / precorrin-2 dehydrogenase / sirohydrochlorin ferrochelatase: A9K65_009000.

[Ubiquinone biosynthesis, prokaryotes, chorismate (+ polyprenyl-PP) => ubiquinol (module M00117, partly present)]
1) Chorismate <=> 4-Hydroxybenzoate. Reaction R01302. No gene is listed for this step.
2) 4-Hydroxybenzoate + all-trans-Polyprenyl diphosphate <=> 4-Hydroxy-3-polyprenylbenzoate. all-trans-Polyprenyl diphosphate + 4-Hydroxybenzoate <=> 4-Hydroxy-3-polyprenylbenzoate + Diphosphate (R05000, EC 2.5.1.39). Catalysed by 4-hydroxybenzoate polyprenyltransferase: A9K65_027795.
3) 4-Hydroxy-3-polyprenylbenzoate <=> 2-Polyprenylphenol. Reaction R04985. No gene is listed for this step.
4) 2-Polyprenylphenol <=> 2-Polyprenyl-6-hydroxyphenol. Reaction R08768. No gene is listed for this step.
5) 2-Polyprenyl-6-hydroxyphenol <=> 2-Polyprenyl-6-methoxyphenol. 2-Polyprenyl-6-hydroxyphenol + S-Adenosyl-L-methionine <=> 2-Polyprenyl-6-methoxyphenol + S-Adenosyl-L-homocysteine (R08769, EC 2.1.1.222). Catalysed by 2-polyprenyl-6-hydroxyphenyl methylase / 3-demethylubiquinone-9 3-methyltransferase: A9K65_008220.
